Eggerthella_lenta_DSM11863 (turnbaughlab/2022_Elenta_metabolicReconstructions): Vitamin B12 metabolism
Organism: Eggerthella lenta
11 reactions and 6 genes.

- ATP + Cobinamide + proton ⇌ Adenosyl cobinamide + triphosphate(5-) in the cytosol. Cobinamide adenyltransferase (EC 2.5.1.17), encoded by Eggerthella_lenta_DSM11863.CDS.2159_CDS or Eggerthella_lenta_DSM11863.CDS.2159.
- Adenosyl cobinamide + ATP → Adenosyl cobinamide phosphate + ADP + proton in the cytosol. Adenosyl cobinamide kinase (EC 2.7.1.156), no gene assigned.
- Adenosyl cobinamide phosphate + GTP + proton → Adenosine-GDP-cobinamide + Diphosphate in the cytosol. Adenosyl cobinamide phosphate guanyltransferase (EC 2.7.7.62), no gene assigned.
- Adenosine-GDP-cobinamide + N1-(alpha-D-ribosyl)-5,6-dimethylbenzimidazole → Adenosylcobalamin + GMP + proton in the cytosol. Adenosylcobalamin 5-phosphate synthase (EC 2.7.8.26), no gene assigned.
- ATP + Cob(I)yrinate a,c diamide + proton → Adenosyl cobyrinate diamide + triphosphate(5-) in the cytosol. cob(I)yrinic acid a,c-diamide adenosyltransferase (EC 2.5.1.17), encoded by Eggerthella_lenta_DSM11863.CDS.2159 or Eggerthella_lenta_DSM11863.CDS.2159_CDS.
- 2 ATP + Cobyrinate + 2 L-glutamine + Water → 2 ADP + Cob(II)yrinate a,c diamide + 2 L-glutamate + proton + Diphosphate in the cytosol. Cob(II)yrinate a,c-diamide synthase (glutamine-hydrolysing), encoded by Eggerthella_lenta_DSM11863.CDS.198_CDS or Eggerthella_lenta_DSM11863.CDS.198.
- N1-(5-Phospho-alpha-D-ribosyl)-5,6-dimethylbenzimidazole + Water → hydrogenphosphate + N1-(alpha-D-ribosyl)-5,6-dimethylbenzimidazole in the cytosol. alpha-ribazole 5-phosphate phosphatase (EC 3.1.3.73), no gene assigned.
- S-Adenosyl-L-methionine + Uroporphyrinogen III ⇌ S-Adenosyl-L-homocysteine + proton + Precorrin 1 in the cytosol. S adenosyl L methionine uroporphyrinogen III C methyltransferase, encoded by Eggerthella_lenta_DSM11863.CDS.258 or Eggerthella_lenta_DSM11863.CDS.258_CDS.
- S-Adenosyl-L-methionine + Precorrin 1 ⇌ S-Adenosyl-L-homocysteine + dihydrosirohydrochlorin in the cytosol. S adenosyl L methionine precorrin 1 C methyltransferase, encoded by Eggerthella_lenta_DSM11863.CDS.258 or Eggerthella_lenta_DSM11863.CDS.258_CDS.
- dihydrosirohydrochlorin + Nicotinamide adenine dinucleotide → proton + Nicotinamide adenine dinucleotide - reduced + sirohydrochlorin in the cytosol. sirohydrochlorin dehydrogenase (NAD) (EC 1.3.1.76), no gene assigned.
- Fe2+ + sirohydrochlorin → 3 proton + Siroheme in the cytosol. sirohydrochlorin ferrochelatase (EC 4.99.1.4), no gene assigned.